One subsystem of 291644.0 (lanl/friendlyNets), a genome-scale metabolic model of Bacteroides salyersiae: 8 reactions and 12 genes.
The model file names no subsystems; reactions are grouped by the subsystem or pathway that their identifiers have in BiGG, VMH, KEGG or MetaCyc, so a group may be only a fragment of its pathway.

reaction | equation | compartment | EC | gene rule | PMID
ATP:D-tagatose-6-phosphate 1-phosphotransferase | D-Tagatose 6-phosphate + ATP => D-Tagatose 1,6-biphosphate + ADP + H+ | cytosol | 2.7.1.11, 2.7.1.144, 2.7.1.56 | WP_005927541.1 or pfkA [WP_005933413.1] | -
UDPglucose 4-epimerase | UDP-glucose <=> UDP-galactose | cytosol | 5.1.3.2 | WP_264379873.1 or WP_007481241.1 or WP_195332525.1 or WP_264379582.1 or WP_264380611.1 | -
a-galactosidase (stachyose) | Stachyose + H2O => Galactose + Melitose | cytosol | 3.2.1.22 | WP_224203353.1 or WP_264380030.1 or WP_264380263.1 | -
melibiose galactohydrolase | Melibiose + H2O <=> D-Glucose + Galactose | cytosol | 3.2.1.22 | WP_224203353.1 or WP_264380030.1 or WP_264380263.1 | -
ATP:D-galactose 1-phosphotransferase | ATP + Galactose => D-Galactose 1-phosphate + ADP + H+ | cytosol | 2.7.1.6 | galK [WP_005923642.1] | -
Raffinose galactohydrolase | Melitose + H2O => Sucrose + Galactose | cytosol | 3.2.1.22 | WP_224203353.1 or WP_264380030.1 or WP_264380263.1 | -
Raffinose fructohydrolase | H2O + Melitose => D-Fructose + Melibiose | cytosol | 3.2.1.26 | RB604_RS19925 [WP_005929566.1] | -
rxn03838 | Manninotriose + H2O => Galactose + Melibiose | cytosol | 3.2.1.22 | WP_224203353.1 or WP_264380030.1 or WP_264380263.1 | -

Genes: WP_005927541.1, pfkA, WP_264379873.1, WP_007481241.1, WP_195332525.1, WP_264379582.1, WP_264380611.1, WP_224203353.1, WP_264380030.1, WP_264380263.1, RB604_RS19925, galK

Subsystem: Galactose metabolism